Phenylalanine, tyrosine and tryptophan biosynthesis in Saccharomyces cerevisiae S288C
Subsystem of Model Exported from COBRA Toolbox (hongzhonglu/yeast_GEM_multi_omics_analysis), a genome-scale metabolic model of Saccharomyces cerevisiae S288C. It holds 17 reactions and 13 genes.

1. 2-deoxy-D-arabino-heptulosonate 7-phosphate synthetase (r_0020)
   D-erythrose 4-phosphate + H2O + phosphoenolpyruvate -> 7-phospho-2-dehydro-3-deoxy-D-arabino-heptonic acid + phosphate  (cytoplasm)
   Genes: ARO3 [YDR035W] or ARO4 [YBR249C]

2. 3-dehydroquinate synthase (r_0040)
   7-phospho-2-dehydro-3-deoxy-D-arabino-heptonic acid -> 3-dehydroquinate + phosphate  (cytoplasm)
   Genes: ARO1 [YDR127W]

3. 3-dehydroquinate dehydratase (r_0039)
   3-dehydroquinate -> 3-dehydroshikimate + H2O  (cytoplasm)
   Genes: ARO1 [YDR127W]

4. shikimate dehydrogenase (r_0996)
   3-dehydroshikimate + H+ + NADPH -> NADP(+) + shikimate  (cytoplasm)
   Genes: ARO1 [YDR127W]

5. prephenate dehydrogenase (NADP) (r_0939)
   NADP(+) + prephenate -> 3-(4-hydroxyphenyl)pyruvate + CO2 + NADPH  (cytoplasm)
   Genes: TYR1 [YBR166C]

6. shikimate kinase (r_0997)
   ATP + shikimate -> 3-phosphoshikimic acid + ADP + H+  (cytoplasm)
   Genes: ARO1 [YDR127W]

7. 3-phosphoshikimate 1-carboxyvinyltransferase (r_0065)
   3-phosphoshikimic acid + phosphoenolpyruvate -> 5-O-(1-carboxyvinyl)-3-phosphoshikimic acid + phosphate  (cytoplasm)
   Genes: ARO1 [YDR127W]

8. chorismate synthase (r_0279)
   5-O-(1-carboxyvinyl)-3-phosphoshikimic acid -> chorismate + phosphate  (cytoplasm)
   Genes: ARO2 [YGL148W]

9. anthranilate synthase (r_0203)
   chorismate + L-glutamine -> anthranilate + H+ + L-glutamate + pyruvate  (cytoplasm)
   Genes: TRP2 [YER090W] and TRP3 [YKL211C]

10. anthranilate phosphoribosyltransferase (r_0202)
   anthranilate + PRPP -> diphosphate + N-(5-phospho-beta-D-ribosyl)anthranilate  (cytoplasm)
   Genes: TRP4 [YDR354W]

11. phosphoribosylanthranilate isomerase (r_0913)
   N-(5-phospho-beta-D-ribosyl)anthranilate -> 1-(2-carboxyphenylamino)-1-deoxy-D-ribulose 5-phosphate  (cytoplasm)
   Genes: TRP1 [YDR007W]

12. indole-3-glycerol-phosphate synthase (r_0566)
   1-(2-carboxyphenylamino)-1-deoxy-D-ribulose 5-phosphate + H+ -> 1-C-(indol-3-yl)glycerol 3-phosphate + CO2 + H2O  (cytoplasm)
   Genes: TRP3 [YKL211C]

13. tryptophan synthase (indoleglycerol phosphate) (r_1055)
   1-C-(indol-3-yl)glycerol 3-phosphate + L-serine -> glyceraldehyde 3-phosphate + H2O + L-tryptophan  (cytoplasm)
   Genes: TRP5 [YGL026C]

14. tryptophan transaminase (r_1056)
   2-oxoglutarate + L-tryptophan -> indole-3-pyruvate + L-glutamate  (cytoplasm)
   Genes: ARO8 [YGL202W]

15. phenylalanine transaminase (r_0851)
   2-oxoglutarate + L-phenylalanine <-> keto-phenylpyruvate + L-glutamate  (cytoplasm)
   Genes: ARO8 [YGL202W]
   Note: MetaNetX ID curated (PR #220)

16. chorismate mutase (r_0278)
   chorismate -> prephenate  (cytoplasm)
   Genes: ARO7 [YPR060C]

17. prephenate dehydratase (r_0938)
   H+ + prephenate -> CO2 + H2O + keto-phenylpyruvate  (cytoplasm)
   Genes: PHA2 [YNL316C]
   Note: MetaNetX ID curated (PR #220)